One subsystem of 1262894.0 (lanl/friendlyNets), a genome-scale metabolic model of Eubacterium sp. CAG:841: 5 reactions and 5 genes.
The model file names no subsystems; reactions are grouped by the subsystem or pathway that their identifiers have in BiGG, VMH, KEGG or MetaCyc, so a group may be only a fragment of its pathway.

1. (R)-S-Lactoylglutathione hydrolase, EC 3.1.2.6
   (R)-S-Lactoylglutathione + H2O -> GSH + H+ + D-Lactate  (cytosol)
   Genes: CDE17740.1

2. (R)-Lactate:NAD+ oxidoreductase, EC 1.1.1.28
   D-Lactate + NAD <-> NADH + Pyruvate + H+  (cytosol)
   Genes: CDE17724.1

3. ATP:pyruvate,phosphate phosphotransferase, EC 2.7.9.1
   ATP + Phosphate + Pyruvate -> PPi + AMP + Phosphoenolpyruvate + 2 H+  (cytosol)
   Genes: CDE19017.1

4. (S)-Malate:(acceptor) oxidoreductase, EC 1.1.5.4
   FAD + H+ + L-Malate -> FADH2 + Oxaloacetate  (cytosol)

5. oxaloacetate carboxy-lyase (pyruvate-forming), EC 1.1.1.38, 1.1.1.40, 4.1.1.112
   Oxaloacetate + H+ -> CO2 + Pyruvate  (cytosol)
   Genes: CDE17794.1 or CDE20113.1

Genes: CDE17794.1, CDE20113.1, CDE17724.1, CDE19017.1, CDE17740.1

Subsystem: Pyruvate metabolism